Path2Models BMID000000142516: genome-scale metabolic model of Thermus thermophilus JL-18
Generated automatically from KEGG and MetaCyc with the SuBliMinaL Toolbox for the Path2Models project (PMID 24180668). The file also holds 911 placeholder transport steps without genes, one for each metabolite, which are not listed.

The model has 906 reactions, 1764 metabolites and 502 genes. Metabolites by compartment: intracellular 866, extracellular 865, biomass 33.
The model assigns no subsystems; reactions are grouped by the KEGG pathway of their KEGG reaction, so a group may be only a fragment of its pathway. Arrows are two-way because the pipeline did not curate directions.

Subsystems (reactions, genes):
- Purine metabolism: 74, 61
- Pyrimidine metabolism: 64, 44
- Fatty acid biosynthesis: 43, 17
- Arginine and proline metabolism: 39, 30
- Porphyrin and chlorophyll metabolism: 39, 29
- Glycolysis / Gluconeogenesis: 35, 43
- Pyruvate metabolism: 32, 44
- Cysteine and methionine metabolism: 30, 22
- Glycine, serine and threonine metabolism: 29, 29
- Phenylalanine, tyrosine and tryptophan biosynthesis: 29, 21
- Alanine, aspartate and glutamate metabolism: 27, 22
- Carbon fixation pathways in prokaryotes: 26, 48
- Citrate cycle (TCA cycle): 25, 28
- Amino sugar and nucleotide sugar metabolism: 25, 18
- Aminoacyl-tRNA biosynthesis: 25, 27
- Glyoxylate and dicarboxylate metabolism: 24, 21
- Valine, leucine and isoleucine biosynthesis: 24, 11
- Reactions with no subsystem: 23, 37
- Valine, leucine and isoleucine degradation: 22, 22
- Galactose metabolism: 20, 9
- Pentose phosphate pathway: 19, 18
- One carbon pool by folate: 19, 12
- Lysine biosynthesis: 19, 19
- Carbon fixation in photosynthetic organisms: 18, 18
- Starch and sucrose metabolism: 18, 14
- Propanoate metabolism: 18, 21
- Fatty acid degradation: 18, 10
- Nitrogen metabolism: 18, 13
- Pantothenate and CoA biosynthesis: 18, 13
- Phenylalanine metabolism: 18, 17
- Benzoate degradation: 17, 16
- Terpenoid backbone biosynthesis: 17, 12
- Methane metabolism: 16, 32
- Butanoate metabolism: 16, 23
- Nicotinate and nicotinamide metabolism: 16, 14
- Fatty acid elongation: 14, 7
- Peptidoglycan biosynthesis: 14, 10
- Xylene degradation: 14, 8
- Folate biosynthesis: 14, 11
- Fructose and mannose metabolism: 13, 11
- Tyrosine metabolism: 12, 8
- Ubiquinone and other terpenoid-quinone biosynthesis: 11, 9
- Glycerophospholipid metabolism: 11, 8
- Histidine metabolism: 10, 11
- Biotin metabolism: 10, 7
- Glutathione metabolism: 9, 4
- Thiamine metabolism: 9, 8
- Riboflavin metabolism: 9, 5
- Sulfur metabolism: 8, 4
- Cyanoamino acid metabolism: 8, 4
- beta-Alanine metabolism: 8, 7
- Dioxin degradation: 8, 5
- Selenocompound metabolism: 8, 8
- Lysine degradation: 7, 9
- Glycerolipid metabolism: 7, 6
- Carotenoid biosynthesis: 7, 2
- Inositol phosphate metabolism: 6, 3
- Biosynthesis of unsaturated fatty acids: 6, 10
- Tryptophan metabolism: 6, 8
- D-Glutamine and D-glutamate metabolism: 6, 8
- Aminobenzoate degradation: 5, 5
- C5-Branched dibasic acid metabolism: 5, 7
- Fluorobenzoate degradation: 5, 1
- Taurine and hypotaurine metabolism: 4, 9
- Streptomycin biosynthesis: 4, 4
- Lipoic acid metabolism: 4, 2
- Synthesis and degradation of ketone bodies: 3, 3
- Glucosinolate biosynthesis: 3, 1
- Pentose and glucuronate interconversions: 2, 2
- Geraniol degradation: 2, 2
- Novobiocin biosynthesis: 2, 4
- Isoquinoline alkaloid biosynthesis: 2, 3
- Tropane, piperidine and pyridine alkaloid biosynthesis: 2, 3
- Caprolactam degradation: 2, 2
- Chlorocyclohexane and chlorobenzene degradation: 2, 2
- D-Alanine metabolism: 2, 2
- Chloroalkane and chloroalkene degradation: 2, 1
- Vitamin B6 metabolism: 2, 3
- Limonene and pinene degradation: 2, 1
- Benzoxazinoid biosynthesis: 1, 1
- Butirosin and neomycin biosynthesis: 1, 1
- Polyketide sugar unit biosynthesis: 1, 1
- Tetracycline biosynthesis: 1, 4
- Aflatoxin biosynthesis: 1, 4
- Toluene degradation: 1, 1
- Styrene degradation: 1, 1
- Arachidonic acid metabolism: 1, 1
- Zeatin biosynthesis: 1, 1
- Ethylbenzene degradation: 1, 1
- Phenylpropanoid biosynthesis: 1, 1
- Penicillin and cephalosporin biosynthesis: 1, 1
- Biosynthesis of ansamycins: 1, 1

Biomass reaction BIOMASS_REACTION: glycine + L-tyrosine zwitterion + L-aspartate(1-) + L-lysinium(1+) + L-threonine zwitterion + L-isoleucine zwitterion + L-leucine zwitterion + L-valine zwitterion + L-argininium(1+) + L-asparagine zwitterion + glutamate(1-) + L-glutamine zwitterion + L-proline + L-histidine zwitterion + L-alanine zwitterion + L-serine + L-cysteine zwitterion + L-methionine zwitterion + L-phenylalanine + L-tryptophan zwitterion + AMP + GMP(3-) + CMP + UMP(2-) + dAMP + dGMP(2-) + dCMP(2-) + dTMP + glycogen + ATP => ADP + phosphate + biomass